Pathway: beta-Alanine metabolism - Salmonella enterica subsp. enterica serovar Typhimurium 138736
KEGG pathway seni00410
Organism: Salmonella enterica subsp. enterica serovar Typhimurium 138736 (Prokaryotes > Bacteria > Enterobacteria > Salmonella)
Derived from the reference map by orthology, which does not show that the pathway is active here.
Class: Metabolism > Metabolism of other amino acids

[Reactions]
  Propenoyl-CoA <=> 3-Hydroxypropionyl-CoA. 3-Hydroxypropionyl-CoA <=> Propenoyl-CoA + H2O (R03045, EC 4.2.1.17). Catalysed by 3-hydroxyacyl-CoA dehydrogenase / enoyl-CoA hydratase / 3-hydroxybutyryl-CoA epimerase: fadJ (CY43_12775); 3-hydroxyacyl-CoA dehydrogenase / enoyl-CoA hydratase / 3-hydroxybutyryl-CoA epimerase / enoyl-CoA isomerase: fadB (CY43_20835).
  3-Oxopropanoate => Acetyl-CoA. 3-Oxopropanoate + CoA + NAD+ <=> Acetyl-CoA + CO2 + NADH + H+ (R00705, EC 1.2.1.18, 1.2.1.27). Catalysed by malonate-semialdehyde dehydrogenase (acetylating) / methylmalonate-semialdehyde dehydrogenase: CY43_23045.
  3-Oxopropanoate => Acetyl-CoA. 3-Oxopropanoate + CoA + NADP+ <=> Acetyl-CoA + CO2 + NADPH + H+ (R00706, EC 1.2.1.18). Catalysed by malonate-semialdehyde dehydrogenase (acetylating) / methylmalonate-semialdehyde dehydrogenase: CY43_23045.
  beta-Alanine <=> 3-Oxopropanoate. beta-Alanine + 2-Oxoglutarate <=> 3-Oxopropanoate + L-Glutamate (R00908, EC 2.6.1.19). Catalysed by 4-aminobutyrate aminotransferase / (S)-3-amino-2-methylpropionate transaminase / 5-aminovalerate transaminase: CY43_14595.
  beta-Alanine => Pantothenate. ATP + (R)-Pantoate + beta-Alanine <=> AMP + Diphosphate + Pantothenate (R02473, EC 6.3.2.1). Catalysed by pantoate--beta-alanine ligase: panC (CY43_00910).
  L-Aspartate => beta-Alanine. L-Aspartate <=> beta-Alanine + CO2 (R00489, EC 4.1.1.11). Catalysed by aspartate 1-decarboxylase: CY43_00905.
  5,6-Dihydrouracil <=> Uracil. 5,6-Dihydrouracil + NAD+ <=> Uracil + NADH + H+ (R00977, EC 1.3.1.1). Catalysed by dihydropyrimidine dehydrogenase (NAD+) subunit PreT: CY43_11755; dihydropyrimidine dehydrogenase (NAD+) subunit PreA: CY43_11760.
  4-Aminobutyraldehyde => 4-Aminobutanoate. 4-Aminobutyraldehyde + NAD+ + H2O <=> 4-Aminobutanoate + NADH + H+ (R02549, EC 1.2.1.19). Catalysed by aminobutyraldehyde dehydrogenase: CY43_08160.
